One subsystem of 1496.897.PATRIC.KEGGprot.bhi (csbl/cdifficile_diet_interactions), a genome-scale metabolic model of an organism or community that the file does not name: 7 reactions and 9 genes.
The model file names no subsystems; reactions are grouped by the subsystem or pathway that their identifiers have in BiGG, VMH, KEGG or MetaCyc, so a group may be only a fragment of its pathway.
Identifiers like cdf:CD630_22060 are KEGG genes, often of other species, which seem to stand in for this genome's matching genes.

reaction | equation | compartment | EC | gene rule | PMID
Chloroacetaldehyde:NAD+ oxidoreductase | 2-Chloroethanal + H2O + NAD ⇌ Chloroacetic acid + NADH + 2 H+ | cytosol | 1.2.1.-, 1.2.1.3 | cdf:CD630_22060 | -
Reduced Ferredoxin:Acetylene Oxidoreductase (Atp-Hydrolysing) | Ethyne + H2O + ATP + H+ + Reducedferredoxin ⇌ Ethylene + ADP + Phosphate + Oxidizedferredoxin | cytosol | 1.18.6.1 | mzi:HWN40_01995 or metf:CFE53_03355 | -
cis-3-Chloro-2-propene-1-ol:NAD+ oxidoreductase | cis-3-Chloro-2-propene-1-ol + NAD ⇌ NADH + H+ + cis-3-Chloroallyl aldehyde | cytosol | 1.1.1.1 | pdc:CDIF630_03291 or cdf:CD630_03340 or toc:Toce_0214 or pdc:CDIF630_03250 or pfu:PF0075 | -
rxn06890 | cis-3-Chloroallyl aldehyde + H2O → cis-3-Chloroacrylic acid + 3 H+ | cytosol | 1.2.1.3 | cdf:CD630_22060 | -
rxn03790 | PCE + H+ ⇌ TCE + Cl- | cytosol | 1.97.1.8 | shal:SHALO_1495 | -
rxn03792 | TCE + H+ ⇌ cis-1,2-Dichloroethene + Cl- | cytosol | 1.97.1.8 | shal:SHALO_1495 | -
rxn03791 | H+ + TCE ⇌ trans-1,2-Dichloroethene + Cl- | cytosol | 1.97.1.8 | shal:SHALO_1495 | -

Subsystem: Chloroalkane and chloroalkene degradation